Oxidative Phosphorylation in [Clostridium] nexile DSM 1787
Subsystem of Clostridium nexile DSM 1787 (cgj-tang/MAMBO_MCMC_run), a genome-scale metabolic model of [Clostridium] nexile DSM 1787. It holds 6 reactions and 3 genes.
The model file names no subsystems; reactions are grouped by the subsystem or pathway that their identifiers have in BiGG, VMH, KEGG or MetaCyc, so a group may be only a fragment of its pathway.

reaction | equation | compartment | EC | gene rule | PMID
calcium transport via ABC system | ATP [cytosol] + calcium(2+) [extracellular] + Water [cytosol] → ADP [cytosol] + calcium(2+) [cytosol] + proton [cytosol] + hydrogenphosphate [cytosol] | several | 3.6.3, 3.6.3.8 | - | -
L-Lactate dehydrogenase (ubiquinone) | (S)-lactate + Ubiquinone-8 → pyruvate + Ubiquinol-8 | cytosol | 1.1.2.3 | 0000000.0.peg.1982 or 0000000.0.peg.409 | -
L-Lactate dehydrogenase (menaquinone) | (S)-lactate + Menaquinone 8 → Menaquinol 8 + pyruvate | cytosol | 1.1.2.3 | 0000000.0.peg.1982 or 0000000.0.peg.409 | -
nitrite Reductase (NADH) | 5 proton + 3 Nicotinamide adenine dinucleotide - reduced + Nitrite → 2 Water + 3 Nicotinamide adenine dinucleotide + Ammonium | cytosol | 1.7.1.15 | 0000000.0.peg.2173 | -
fumarate reductase | Fumarate + Ubiquinol-8 → Ubiquinone-8 + Succinate | cytosol | 1.3.99.1 | - | -
succinate dehydrogenase (irreversible) | Ubiquinone-8 + Succinate → Fumarate + Ubiquinol-8 | cytosol | 1.3.5.2 | - | -